One subsystem of NP_bin_67_pep (JianfengLiu1/Biohydrogen_GEMs_iMeta), a genome-scale metabolic model of an organism or community that the file does not name: 3 reactions.
The model file names no subsystems; reactions are grouped by the subsystem or pathway that their identifiers have in BiGG, VMH, KEGG or MetaCyc, so a group may be only a fragment of its pathway.

1. Phosphopantothenate-cysteine ligase, EC 6.3.2.5
   D-4'-Phosphopantothenate + CTP + L-Cysteine -> N-((R)-4-Phosphopantothenoyl)-L-cysteine + CDP + H+ + Phosphate  (cytosol)

2. 5-hydroxybenzimidazole synthase
   5-amino-1-(5-phospho-D-ribosyl)imidazole -> 5-hydroxybenzimidazole + Formate + Ammonium + Phosphate  (cytosol)

3. 5-hydroxybenzimidazole methyltransferase
   5-hydroxybenzimidazole + 2 S-Adenosyl-L-methionine + Nicotinamide adenine dinucleotide phosphate - reduced -> 5,6-Dimethylbenzimidazole + 2 S-Adenosyl-L-homocysteine + H2O + H+ + Nicotinamide adenine dinucleotide phosphate  (cytosol)

Subsystem: Vitamins and Cofactor Biosynthesis